Cardiolipin Biosynthesis CL(16:0/18:0/20:0/20:1(13Z)) (SMP0080998, PW082014)

Organism: Arabidopsis thaliana
Category: Metabolic

Description
Cardiolipin (CL) is an important component of the inner mitochondrial membrane, and it is essential for the optimal function of numerous enzymes that are involved in mitochondrial energy metabolism (Wikipedia). Cardiolipin biosynthesis occurs mainly in the mitochondria. All membrane-localized enzymes are coloured dark green in the image. First, dihydroxyacetone phosphate (or glycerone phosphate) from glycolysis is used by the chloroplastic enzyme glycerol-3-phosphate dehydrogenase [NAD(+)] to synthesize sn-glycerol 3-phosphate. Second, the mitochondrial enzyme glycerol-3-phosphate acyltransferase esterifies an acyl-group to the sn-1 position of sn-glycerol 3-phosphate to form 1-acyl-sn-glycerol 3-phosphate (lysophosphatidic acid or LPA). Third, the enzyme 1-acyl-sn-glycerol-3-phosphate acyltransferase converts LPA into phosphatidic acid (PA or 1,2-diacyl-sn-glycerol 3-phosphate) by esterifying an acyl-group to the sn-2 position of the glycerol backbone. PA is then transferred to the inner mitochondrial membrane to continue cardiolipin synthesis. Fourth, magnesium-dependent phosphatidate cytidylyltransferase catalyzes the conversion of PA into CDP-diacylglycerol. Fifth, CDP-diacylglycerol--glycerol-3-phosphate 3-phosphatidyltransferase synthesizes phosphatidylglycerophosphate (PGP). Sixth, phosphatidylglycerophosphatase and protein-tyrosine phosphatase dephosphorylates PGP to form phosphatidylglycerol (PG). Last, cardiolipin synthase catalyzes the synthesis of cardiolipin by transferring a phosphatidyl group from a second CDP-diacylglycerol to PG. It requires a divalent metal cation cofactor.

Steps
1. NADH + Dihydroxyacetone phosphate + Hydrogen Ion => NAD + Glycerol 3-phosphate; enzyme: Glycerol-3-phosphate dehydrogenase [NAD(+)], chloroplastic (DHAPRD)
2. Palmityl-CoA + Glycerol 3-phosphate => Coenzyme A + LPA(16:0/0:0); enzyme: glycerol-3-phosphate acyltransferase 1 (GPAT1)
3. Stearoyl-CoA + LPA(16:0/0:0) => Coenzyme A + PA(16:0/18:0); enzyme: 1-acyl-sn-glycerol-3-phosphate acyltransferase 3 (LPAT3)
4. Transport: PA(16:0/18:0) [Mitochondrial Outer Membrane] => PA(16:0/18:0) [Mitochondrial Inner Membrane]
5. Cytidine triphosphate + PA(16:0/18:0) => CDP-DG(16:0/18:0) + Pyrophosphate; enzyme: Phosphatidate cytidylyltransferase 1 (CDS1); EC 2.7.7.41
6. CDP-DG(16:0/18:0) + Glycerol 3-phosphate => Cytidine monophosphate + PGP(16:0/18:0); enzyme: CDP-diacylglycerol--glycerol-3-phosphate 3-phosphatidyltransferase 1, chloroplastic (PGP1); EC 2.7.8.5
7. Water + PGP(16:0/18:0) => PG(16:0/18:0) + Phosphate; enzyme: Putative dual specificity protein phosphatase DSP8 (AT2G35680)
8. PG(16:0/18:0) + CDP-DG(20:0/20:1(13Z)) => CL(16:0/18:0/20:0/20:1(13Z)) + Cytidine monophosphate; enzyme: Cardiolipin synthase (CMP-forming), mitochondrial (CLS)

Linked pathways
Glycolysis via Dihydroxyacetone phosphate

Proteins
Cardiolipin synthase (CMP-forming), mitochondrial (CLS, Q93YW7); Phosphatidate cytidylyltransferase 1 (CDS1, O04928); 1-acyl-sn-glycerol-3-phosphate acyltransferase 3 (LPAT3, Q9SYC8); Putative dual specificity protein phosphatase DSP8 (AT2G35680, Q9ZQP1); glycerol-3-phosphate acyltransferase 1 (GPAT1, Q9SHJ5); CDP-diacylglycerol--glycerol-3-phosphate 3-phosphatidyltransferase 1, chloroplastic (PGP1, O80952); Glycerol-3-phosphate dehydrogenase [NAD(+)] 1, chloroplastic (DHAPRD, Q9SCX9)

Metabolites
CDP-DG(16:0/18:0); CDP-DG(20:0/20:1(13Z)); CL(16:0/18:0/20:0/20:1(13Z)); Coenzyme A; Cytidine monophosphate; Cytidine triphosphate; Dihydroxyacetone phosphate; Glycerol 3-phosphate; Hydrogen Ion; LPA(16:0/0:0); NAD; NADH; PA(16:0/18:0); PG(16:0/18:0); PGP(16:0/18:0); Palmityl-CoA; Phosphate; Pyrophosphate; Stearoyl-CoA; Water